BC04_20 (blhansen/GEM_method_review): ANDROGEN AND ESTROGEN SYNTHESIS AND METABOLISM
Organism: an organism or community that the file does not name
6 reactions and 3 genes.
The model file names no subsystems; reactions are grouped by the subsystem or pathway that their identifiers have in BiGG, VMH, KEGG or MetaCyc, so a group may be only a fragment of its pathway.

1. RE1635
   17beta-estradiol-2,3-quinone + glutathionate(1-) <=> 2-hydroxy-17beta-estradiol-4-S-glutathione  (endoplasmic reticulum)
   Genes: HGNC:7061 or HGNC:7063 or HGNC:7064

2. RE1815
   estrone-2,3-quinone + glutathionate(1-) <=> 2-hydroxyestrone-1-S-glutathione  (endoplasmic reticulum)
   Genes: HGNC:7061 or HGNC:7063 or HGNC:7064

3. RE1816
   17beta-estradiol-3,4-quinone + glutathionate(1-) <=> 4-hydroxy-17beta-estradiol-2-S-glutathione  (endoplasmic reticulum)
   Genes: HGNC:7061 or HGNC:7063 or HGNC:7064

4. RE1817
   estrone-3,4-quinone + glutathionate(1-) <=> 4-hydroxyestrone-2-S-glutathione  (endoplasmic reticulum)
   Genes: HGNC:7061 or HGNC:7063 or HGNC:7064

5. RE2318
   17beta-estradiol-2,3-quinone + glutathionate(1-) <=> 2-hydroxy-17beta-estradiol-1-S-glutathione  (endoplasmic reticulum)
   Genes: HGNC:7061 or HGNC:7063 or HGNC:7064

6. RE2319
   estrone-2,3-quinone + glutathionate(1-) <=> 2-hydroxyestrone-4-S-glutathione  (endoplasmic reticulum)
   Genes: HGNC:7061 or HGNC:7063 or HGNC:7064

Genes: HGNC:7061, HGNC:7063, HGNC:7064